GCA_000011065.1 (dienerlab/2026_strain_course): pyrimidine ribonucleosides salvage II
Organism: an organism or community that the file does not name
5 reactions and 1 gene.

reaction | equation | compartment | EC | gene rule | PMID
rxn01368_c0: Cytidine aminohydrolase | H+ + H2O + Cytidine -> NH3 + Uridine | cytosol | 3.5.4.5 | - | -
rxn00797_c0: Uridine ribohydrolase | H2O + Uridine <-> Uracil + D-Ribose | cytosol | 3.2.2.3 | AE015928_1_4732 | -
rxn15118_c0: Uridine ribohydrolase | H2O + Uridine <-> Uracil + beta-D-Ribofuranose | cytosol | 3.2.2.3 | AE015928_1_4732 | -
rxn01800_c0: Deoxycytidine aminohydrolase | H+ + H2O + Deoxycytidine -> NH3 + Deoxyuridine | cytosol | 3.5.4.5 | - | -
rxn11749_c0: 5'-deoxy-5-fluorocytidine aminohydrolase | H+ + H2O + 5'-Deoxy-5-fluorocytidine -> NH3 + Doxifluridine | cytosol | 3.5.4.5 | - | -